filtered-Reactions.tbl (DriesClose/Validation-PaRMMoSaHN): glycolysis I (from glucose 6-phosphate)
Organism: an organism or community that the file does not name
43 reactions and 15 genes.

reaction | equation | compartment | EC | gene rule | PMID
2-phospho-D-glycerate hydro-lyase (phosphoenolpyruvate-forming) | 2-Phospho-D-glycerate ⇌ H2O + Phosphoenolpyruvate | cytosol | 4.2.1.11 | NOEMGP_00515 | -
ATP:pyruvate 2-O-phosphotransferase | H+ + ADP + Phosphoenolpyruvate → Pyruvate + ATP | cytosol | 2.7.1.40 | NOEMGP_21165 | -
ATP:pyruvate,water phosphotransferase | Pyruvate + H2O + ATP → 3 H+ + Phosphate + AMP + Phosphoenolpyruvate | cytosol | 2.7.9.2 | - | -
GTP:pyruvate 2-O-phosphotransferase | H+ + Phosphoenolpyruvate + GDP → Pyruvate + GTP | cytosol | 2.7.1.40 | NOEMGP_21165 | -
CTP:pyruvate 2-O-phosphotransferase | H+ + Phosphoenolpyruvate + CDP → Pyruvate + CTP | cytosol | 2.7.1.40 | NOEMGP_21165 | -
CTP:D-fructose-6-phosphate 1-phosphotransferase | CTP + D-fructose-6-phosphate → H+ + CDP + D-fructose-1,6-bisphosphate | cytosol | 2.7.1.11 | NOEMGP_12630 or NOEMGP_18635 | -
D-Fructose-1,6-bisphosphate 1-phosphohydrolase | H2O + D-fructose-1,6-bisphosphate → Phosphate + D-fructose-6-phosphate | cytosol | 3.1.3.11 | NOEMGP_01475 or NOEMGP_08360 | -
ATP:D-fructose-6-phosphate 1-phosphotransferase | ATP + D-fructose-6-phosphate → H+ + ADP + D-fructose-1,6-bisphosphate | cytosol | 2.7.1.11 | NOEMGP_12630 or NOEMGP_18635 | -
D-fructose-1,6-bisphosphate D-glyceraldehyde-3-phosphate-lyase (glycerone-phosphate-forming) | D-fructose-1,6-bisphosphate ⇌ Glycerone-phosphate + Glyceraldehyde3-phosphate | cytosol | 4.1.2.13, 4.1.2.7 | NOEMGP_08645 or NOEMGP_14735 | -
D-glyceraldehyde-3-phosphate aldose-ketose-isomerase | Glyceraldehyde3-phosphate ⇌ Glycerone-phosphate | cytosol | 5.3.1.1 | NOEMGP_21560 | -
Sedoheptulose 1,7-bisphosphate D-glyceraldehyde-3-phosphate-lyase | Sedoheptulose 1,7-bisphosphate ⇌ Glycerone-phosphate + D-Erythrose4-phosphate | cytosol | 4.1.2.13, 4.1.2.7 | NOEMGP_08645 or NOEMGP_14735 | -
D-Fructose 1-phosphate D-glyceraldehyde-3-phosphate-lyase | D-fructose-1-phosphate ⇌ Glycerone-phosphate + D-Glyceraldehyde | cytosol | 4.1.2.13, 4.1.2.7 | NOEMGP_08645 or NOEMGP_14735 | -
beta-D-fructose-1,6-bisphosphate D-glyceraldehyde-3-phosphate-lyase (glycerone-phosphate-forming) | 1,6-di-O-phosphonato-beta-D-fructofuranose ⇌ Glycerone-phosphate + Glyceraldehyde3-phosphate | cytosol | 4.1.2.13, 4.1.2.7 | NOEMGP_08645 or NOEMGP_14735 | -
D-Glyceraldehyde-3-phosphate:NAD+ oxidoreductase(phosphorylating) | Phosphate + NAD + Glyceraldehyde3-phosphate ⇌ H+ + NADH + 1,3-Bisphospho-D-glycerate | cytosol | 1.2.1.12 | NOEMGP_21550 | -
ATP:3-phospho-D-glycerate 1-phosphotransferase | ATP + 3-Phosphoglycerate ⇌ ADP + 1,3-Bisphospho-D-glycerate | cytosol | 2.7.2.3 | NOEMGP_21555 | -
UTP:D-fructose-6-phosphate 1-phosphotransferase | UTP + D-fructose-6-phosphate → H+ + UDP + D-fructose-1,6-bisphosphate | cytosol | 2.7.1.11 | NOEMGP_12630 or NOEMGP_18635 | -
ITP:D-fructose-6-phosphate 1-phosphotransferase | ITP + D-fructose-6-phosphate → H+ + IDP + D-fructose-1,6-bisphosphate | cytosol | 2.7.1.11 | NOEMGP_12630 or NOEMGP_18635 | -
ITP:pyruvate 2-O-phosphotransferase | H+ + Phosphoenolpyruvate + IDP → Pyruvate + ITP | cytosol | 2.7.1.40 | NOEMGP_21165 | -
ITP:Sedoheptulose 7-phosphate 1-phosphotransferase | ITP + Sedoheptulose7-phosphate → H+ + IDP + Sedoheptulose 1,7-bisphosphate | cytosol | 2.7.1.11 | NOEMGP_12630 or NOEMGP_18635 | -
ITP:D-Tagatose 6-phosphate 1-phosphotransferase | ITP + D-Tagatose 6-phosphate → H+ + IDP + D-Tagatose 1,6-biphosphate | cytosol | 2.7.1.11 | NOEMGP_12630 or NOEMGP_18635 | -
ITP:D-fructose-6-phosphate 1-phosphotransferase | ITP + 6-O-phosphonato-beta-D-fructofuranose → H+ + IDP + 1,6-di-O-phosphonato-beta-D-fructofuranose | cytosol | 2.7.1.11 | NOEMGP_12630 or NOEMGP_18635 | -
beta-D-Fructose 1,6-bisphosphate 1-phosphohydrolase | H2O + 1,6-di-O-phosphonato-beta-D-fructofuranose → Phosphate + 6-O-phosphonato-beta-D-fructofuranose | cytosol | 3.1.3.11 | NOEMGP_01475 or NOEMGP_08360 | -
CTP:D-fructose-6-phosphate 1-phosphotransferase | CTP + 6-O-phosphonato-beta-D-fructofuranose → H+ + CDP + 1,6-di-O-phosphonato-beta-D-fructofuranose | cytosol | 2.7.1.11 | NOEMGP_12630 or NOEMGP_18635 | -
Fructose-bisphosphatase | H2O + 1,6-di-O-phosphonato-beta-D-fructofuranose → Phosphate + D-fructose-6-phosphate | cytosol | 3.1.3.11 | NOEMGP_01475 or NOEMGP_08360 | -
D-glucose-6-phosphate aldose-ketose-isomerase | D-glucose-6-phosphate ⇌ D-fructose-6-phosphate | cytosol | 5.3.1.9 | NOEMGP_13320 | -
beta-D-Glucose 6-phosphate ketol-isomerase | beta-D-Glucose 6-phosphate ⇌ D-fructose-6-phosphate | cytosol | 5.3.1.9 | NOEMGP_13320 | -
UTP:D-fructose-6-phosphate 1-phosphotransferase | UTP + 6-O-phosphonato-beta-D-fructofuranose → H+ + UDP + 1,6-di-O-phosphonato-beta-D-fructofuranose | cytosol | 2.7.1.11 | NOEMGP_12630 or NOEMGP_18635 | -
alpha-D-Glucose 6-phosphate ketol-isomerase | 6-O-phosphonato-alpha-D-glucopyranose ⇌ 6-O-phosphonato-beta-D-fructofuranose | cytosol | 5.3.1.9 | NOEMGP_13320 | -
ATP:D-fructose-6-phosphate 1-phosphotransferase | ATP + 6-O-phosphonato-beta-D-fructofuranose → H+ + ADP + 1,6-di-O-phosphonato-beta-D-fructofuranose | cytosol | 2.7.1.11 | NOEMGP_12630 or NOEMGP_18635 | -
CTP:Sedoheptulose 7-phosphate 1-phosphotransferase | CTP + Sedoheptulose7-phosphate → H+ + CDP + Sedoheptulose 1,7-bisphosphate | cytosol | 2.7.1.11 | NOEMGP_12630 or NOEMGP_18635 | -
CTP:D-Tagatose 6-phosphate 1-phosphotransferase | CTP + D-Tagatose 6-phosphate → H+ + CDP + D-Tagatose 1,6-biphosphate | cytosol | 2.7.1.11 | NOEMGP_12630 or NOEMGP_18635 | -
UTP:pyruvate 2-O-phosphotransferase | H+ + UDP + Phosphoenolpyruvate → Pyruvate + UTP | cytosol | 2.7.1.40 | NOEMGP_21165 | -
UTP:Sedoheptulose 7-phosphate 1-phosphotransferase | UTP + Sedoheptulose7-phosphate → H+ + UDP + Sedoheptulose 1,7-bisphosphate | cytosol | 2.7.1.11 | NOEMGP_12630 or NOEMGP_18635 | -
UTP:D-Tagatose 6-phosphate 1-phosphotransferase | UTP + D-Tagatose 6-phosphate → H+ + UDP + D-Tagatose 1,6-biphosphate | cytosol | 2.7.1.11 | NOEMGP_12630 or NOEMGP_18635 | -
dATP:pyruvate 2-O-phosphotransferase | H+ + Phosphoenolpyruvate + dADP → Pyruvate + dATP | cytosol | 2.7.1.40 | NOEMGP_21165 | -
dGTP:pyruvate 2-O-phosphotransferase | H+ + Phosphoenolpyruvate + dGDP → Pyruvate + dGTP | cytosol | 2.7.1.40 | NOEMGP_21165 | -
NTP:pyruvate O2-phosphotransferase | H+ + Phosphoenolpyruvate + NDP → Pyruvate + NTP | cytosol | 2.7.1.40 | NOEMGP_21165 | -
2,3-bisphospho-D-glycerate 2-phosphohydrolase | H2O + DPG → 2 H+ + Phosphate + 3-Phosphoglycerate | cytosol | 5.4.2.11, 3.1.3.13 | NOEMGP_02000 | -
2-Phospho-D-glycerate 2,3-phosphomutase | 2-Phospho-D-glycerate ⇌ 3-Phosphoglycerate | cytosol | 5.4.2.12 | NOEMGP_02000 or NOEMGP_21575 | -
ATP:Sedoheptulose 7-phosphate 1-phosphotransferase | ATP + Sedoheptulose7-phosphate → H+ + ADP + Sedoheptulose 1,7-bisphosphate | cytosol | 2.7.1.11 | NOEMGP_12630 or NOEMGP_18635 | -
alpha-D-Glucose 6-phosphate ketol-isomerase | D-glucose-6-phosphate ⇌ beta-D-Glucose 6-phosphate | cytosol | 5.3.1.9 | NOEMGP_13320 | -
ATP:D-tagatose-6-phosphate 1-phosphotransferase | ATP + D-Tagatose 6-phosphate → H+ + ADP + D-Tagatose 1,6-biphosphate | cytosol | 2.7.1.11 | NOEMGP_07300 or NOEMGP_12630 or NOEMGP_18635 | -
3-Phospho-D-erythronate hydro-lyase | 3-Phospho-D-erythronate ⇌ H2O + Phosphoenol-4-deoxy-3-tetrulosonate | cytosol | 4.2.1.11 | NOEMGP_00515 | -